One subsystem of AGORA2 Bacillus cereus VD014, a genome-scale metabolic model of Bacillus cereus VD014, version 2.01: 43 reactions and 55 genes.

1. alcophosphamide:NAD+ oxidoreductase
   Aldophosphamide + H+ + NADH <-> Alcophosphamide + NAD+  (cytosol)
   Genes: WP_000645933.1 or WP_000546057.1 or WP_000645233.1 or IIA_RS10435 or IIA_RS12525 or WP_000644510.1 or IIA_RS20785 or WP_001158671.1

2. benzene-1,4-dicarboxylate, NADH:oxygen oxidoreductase
   1,4-Benzenedicarboxylic acid + H+ + NADH + O2 -> (3S,4R)-3,4-Dihydroxycyclohexa-1,5-diene-1,4-dicarboxylate + NAD+  (cytosol)
   Genes: WP_000947332.1

3. 2-carboxybenzaldehyde dehydrogenase
   H2O + NAD+ + o-Formylbenzoic acid <-> 2 H+ + NADH + Phthalate  (cytosol)
   Genes: WP_000726549.1 or WP_000414846.1 or IIA_RS17885 or IIA_RS11125

4. Cycloeucalenol lyase (cyclopropane-decyclizing)
   Cycloeucalenol <-> Obtusifoliol  (cytosol)
   Genes: WP_000216673.1

5. Cyclohexylamine:oxygen oxidoreductase (deaminating)
   Cyclohexylamine + H2O + O2 -> Cyclohexanone + Hydrogen peroxide + Ammonium  (cytosol)
   Genes: WP_001138534.1 or IIA_RS21090

6. cyclohexane-1,2-dione acylhydrolase (decyclizing)
   6-Oxohexanoate + H+ <-> Cyclohexan-1,2-dione + H2O  (cytosol)
   Genes: IIA_RS00775 or WP_000673997.1

7. Acetyl-CoA:chloramphenicol O3-acetyltransferase
   Acetyl-CoA + Chloramphenicol <-> Chloramphenicol 3-acetate + CoA  (cytosol)
   Genes: IIA_RS22625 or WP_001167617.1

8. cis-3-Chloro-2-propene-1-ol:NAD+ oxidoreductase
   cis-3-Chloro-2-propene-1-ol + NAD+ <-> cis-3-Chloroallyl aldehyde + H+ + NADH  (cytosol)
   Genes: IIA_RS10435 or WP_000644510.1 or IIA_RS12525 or IIA_RS20785 or WP_001158671.1 or WP_000546057.1 or WP_000645233.1 or WP_000645933.1

9. Cyromazine hydrolase
   Cyclopropylmelamine + H2O + H+ <-> N-Cyclopropylammeline + Ammonium  (cytosol)
   Genes: IIA_RS20570

10. N-Cyclopropylammeline Hydrolase
   N-Cyclopropylammeline + H2O + H+ <-> N-Cyclopropylammelide + Ammonium  (cytosol)
   Genes: IIA_RS20570

11. N-Cyclopropylammelide Hydrolase
   N-Cyclopropylammelide + H2O + H+ <-> Cyanuric acid + Cyclopropylamine  (cytosol)
   Genes: IIA_RS20570

12. citalopram aldehyde:oxygen oxidoreductase
   Citalopram aldehyde + H2O + O2 -> Citalopram propionic acid + Hydrogen peroxide + H+  (cytosol)
   Genes: WP_000085128.1

13. Cephalosporin-C acetylhdrolase
   Cephalosporin C + H2O <-> Acetate + Deacetylcephalosporin C + H+  (cytosol)
   Genes: WP_000758823.1

14. Malonyl-CoA:3,4-dichloroaniline N-malonyltransferase
   3,4-Dichloroaniline + Malonyl-CoA <-> N-(3,4-Dichlorophenyl)-malonamate + CoA  (cytosol)
   Genes: WP_000129173.1 or IIA_RS16225

15. Dichloromethane chloride-lyase (chloride-hydrolysing)
   Dichloromethane + H2O <-> 2 Hydrochloric Acid + formaldehyde  (cytosol)
   Genes: IIA_RS05415

16. formaldehyde:NAD+ oxidoreductase (mycothiol-formylating)
   formaldehyde + Mycothiol + NAD+ <-> H+ + NADH + S-Formylmycothiol  (cytosol)
   Genes: IIA_RS11125 or IIA_RS17885 or WP_000414846.1 or WP_000726549.1

17. 5,6-dihydro-5-fluorouracil amidohydrolase
   5,6-Dihydro-5-fluorouracil + H2O <-> alpha-Fluoro-beta-ureidopropionic acid + H+  (cytosol)
   Genes: IIA_RS10285 or IIA_RS29060 or IIA_RS15075 or IIA_RS04610

18. 5-deoxy-5-fluorocytidine aminohydrolase
   5-Deoxy-5-fluorocytidine + H2O + H+ <-> 5-Deoxy-5-fluorouridine + Ammonium  (cytosol)
   Genes: IIA_RS19840

19. S-adenosyl-L-methionine:erythromycin-D 3-O-methyltransferase
   S-Adenosyl-L-homocysteine + Erythromycin B + H+ <-> S-Adenosyl-L-methionine + Erythromycin D  (cytosol)
   Genes: WP_000444379.1 or IIA_RS05465

20. S-adenosyl-L-methionine:erythromycin-C 3-O-methyltransferase
   S-Adenosyl-L-homocysteine + Erythromycin A + H+ <-> S-Adenosyl-L-methionine + Erythromycin C  (cytosol)
   Genes: IIA_RS05465 or WP_000444379.1

21. ATP:5-fluorodeoxyuridine 5-phosphotransferase
   5-Fluorodeoxyuridine + ATP <-> 5-Fluorodeoxyuridine monophosphate + ADP  (cytosol)
   Genes: WP_000380505.1

22. 5-fluorouridine monophosphate:diphosphate phospho-alpha-D-ribosyl-transferase
   5-Fluorouracil + H+ + 5-Phospho-alpha-D-ribose 1-diphosphate <-> 5-Fluorouridine monophosphate + Diphosphate  (cytosol)
   Genes: WP_000879023.1 or IIA_RS01140

23. ATP:guanidinoethyyl-methyl-phosphate phosphotransferase
   ATP + Guanidinoethyl methyl phosphate <-> ADP + H+ + N-Phosphoguanidinoethyl methyl phosphate  (cytosol)
   Genes: IIA_RS18860

24. 2-hydroxybiphenyl-2-sulfinate sulfohydrolase
   H2O + 2-(2-Hydroxyphenyl)benzenesulfinate <-> 2-Hydroxybiphenyl + H+ + Sulfite  (cytosol)
   Genes: IIA_RS18970 or WP_003302590.1 or WP_001044746.1

25. Trichloroethanol:NAD+ Oxidoreductase, EC 1.1.1.1
   Chloral Hydrate + H+ + NADH -> Trichloroethanol + H2O + NAD+  (cytosol)
   Genes: WP_001158671.1 or IIA_RS20785 or WP_000644510.1 or IIA_RS12525 or IIA_RS10435 or WP_000645933.1 or WP_000645233.1 or WP_000546057.1

26. 4-Hydroxymethylsalicylaldehyde: NAD+ Oxidoreductase
   2-Hydroxy-4-hydroxymethyl-benzaldehyde + H2O + NAD+ <-> 4-Hydroxymethylsalicylate + 2 H+ + NADH  (cytosol)
   Genes: WP_000726549.1 or IIA_RS17885 or WP_000414846.1 or IIA_RS11125

27. 1-Hydroxy-2-naphthaldehyde: NAD+ Oxidoreductase
   1-Hydroxy-2-naphthaldehyde + H2O + NAD+ <-> 1-Hydroxy-2-naphthoate + 2 H+ + NADH  (cytosol)
   Genes: IIA_RS11125 or WP_000726549.1 or IIA_RS17885 or WP_000414846.1

28. 4-hydroxy-5-phenyltetrahydro-1,3-oxazin-2-one:NAD+ oxidoreductase
   4-Hydroxy-5-phenyltetrahydro-1,3-oxazin-2-one + NAD+ <-> 5-Phenyl-1,3-oxazinane-2,4-dione + H+ + NADH  (cytosol)
   Genes: WP_000645933.1 or WP_000645233.1 or WP_000546057.1 or IIA_RS20785 or WP_000644510.1 or IIA_RS12525 or WP_001158671.1 or IIA_RS10435

29. Isopenicillin N epimerase?è
   Isopenicillin N <-> Penicillin N  (cytosol)
   Genes: WP_001025570.1 or WP_000868737.1

30. ATP:5-methyldeoxycytidine-5-phosphate phosphotransferase
   ATP + Deoxy-5-methylcytidylate <-> 5-Methyldeoxycytidine diphosphate + ADP  (cytosol)
   Genes: WP_001258266.1 or WP_000042668.1

31. 3-Methylsalicylaldehyde: NAD+ Oxidoreductase
   H2O + 2-Hydroxy-3-methylbenzaldehyde + NAD+ <-> 3-Methylsalicylate + 2 H+ + NADH  (cytosol)
   Genes: IIA_RS17885 or WP_000414846.1 or WP_000726549.1 or IIA_RS11125

32. 6-mercaptopurin:oxygen oxidoreductase
   Thiopurine + 2 H2O + 2 O2 -> 6-Thiourate + 2 Hydrogen peroxide  (cytosol)
   Genes: WP_000940062.1

33. 1-Naphthaldehyde: NAD+ Oxidoreductase
   1-Naphthaldehyde + H2O + NAD+ <-> alpha-Naphthoic acid + 2 H+ + NADH  (cytosol)
   Genes: IIA_RS11125 or IIA_RS17885 or WP_000414846.1 or WP_000726549.1

34. 2-Naphthaldehyde: NAD+ Oxidoreductase
   2-Naphthaldehyde + H2O + NAD+ <-> beta-Naphthoic acid + 2 H+ + NADH  (cytosol)
   Genes: IIA_RS11125 or IIA_RS17885 or WP_000414846.1 or WP_000726549.1

35. Penicillin hydrolase
   H2O + Penicillin <-> H+ + Penicilloic acid  (cytosol)
   Genes: IIA_RS04610 or IIA_RS10285 or IIA_RS29060 or IIA_RS15075

36. Penicillin G Hydrolase
   H2O + Penicillin G -> Benzylpenicilloic acid + H+  (cytosol)
   Genes: IIA_RS04610 or IIA_RS29060 or IIA_RS15075 or IIA_RS10285

37. Paraoxon Hydrolase
   H2O + Paraoxon <-> 4-nitrophenolate + Diethylphosphoric acid + H+  (cytosol)
   Genes: WP_000687400.1 or IIA_RS05985

38. Parathion Hydrolase
   H2O + Parathion <-> 4-nitrophenolate + Diethylthiophosphoric acid + H+  (cytosol)
   Genes: IIA_RS05985 or WP_000687400.1

39. 2-phenyl-1,3-propanediol monocarbamate:NAD+ oxidoreductase
   2-Phenyl-1,3-propanediol monocarbamate + NAD+ <-> 3-Carbamoyl-2-phenylpropionaldehyde + H+ + NADH  (cytosol)
   Genes: WP_000645933.1 or WP_000645233.1 or WP_000546057.1 or WP_001158671.1 or IIA_RS12525 or WP_000644510.1 or IIA_RS20785 or IIA_RS10435

40. ATP:streptomycin 6-phosphotransferase
   ATP + Streptomycin <-> ADP + Streptomycin 6-phosphate  (cytosol)
   Genes: IIA_RS26410 or IIA_RS26415

41. trans-3-Chloro-2-propene-1-ol:NAD+ oxidoreductase
   NAD+ + trans-3-Chloro-2-propene-1-ol <-> H+ + NADH + trans-3-Chloroallyl aldehyde  (cytosol)
   Genes: WP_000546057.1 or WP_000645233.1 or WP_000645933.1 or IIA_RS10435 or WP_001158671.1 or IIA_RS20785 or WP_000644510.1 or IIA_RS12525

42. 6-thioinosine 5-monophosphate:NAD+ oxidoreductase
   6-Thioinosine 5-monophosphate + H2O + NAD+ <-> 6-Thioxanthine 5-monophosphate + H+ + NADH  (cytosol)
   Genes: WP_000264088.1

43. ATP:viomycin O-phosphotransferase
   ATP + Viomycin <-> ADP + H+ + O-Phosphoviomycin  (cytosol)
   Genes: WP_000085766.1 or IIA_RS20440 or WP_000715465.1 or WP_000977679.1 or WP_000282430.1

Subsystem: Xenobiotics metabolism